One subsystem of AGORA2 Enterococcus faecalis 7330112 3, a genome-scale metabolic model of Enterococcus faecalis 7330112 3, version 2.01: 4 reactions and 6 genes.

- Citrate => Acetate + Oxaloacetate in the cytosol. Citrate Lyase (EC 4.1.3.6), encoded by Q9S_RS16770 or Q9S_RS16765 or Q9S_RS16775.
- L-malate + NAD+ <=> H+ + NADH + Oxaloacetate in the cytosol. Malate Dehydrogenase (EC 1.1.1.299, 1.1.1.37), encoded by 1151199.3.2232_38.peg or 1151199.3.2770_38.peg.
- Fumarate + Ubiquinol-8 => Ubiquinone-8 + Succinate in the cytosol. fumarate reductase (EC 1.3.99.1), no gene assigned.
- FAD + Succinate <=> FADH2 + Fumarate in the cytosol. succinate dehydrogenase (EC 1.3.5.2), encoded by Q9S_RS06660.

Subsystem: Citric acid cycle